Peptide metabolism in Streptococcus mutans NVAB
Subsystem of AGORA2 Streptococcus mutans NVAB, a genome-scale metabolic model of Streptococcus mutans NVAB, version 2.01. It holds 18 reactions and 3 genes.

reaction | equation | compartment | EC | gene rule | PMID
Hydrolysis of L-alanyl-L-aspartate | L-alanyl-L-aspartate + H2O <=> L-alanine + L-aspartate | cytosol | 3.4.11.23 | (I6L88_RS01955 [WP_002264842.1] or SMU53_RS07760) or SMU53_RS00275 | -
Hydrolysis of L-alanyl-L-glutamine | L-alanyl-L-glutamine + H2O <=> L-alanine + L-glutamine | cytosol | 3.4.11.23 | (I6L88_RS01955 [WP_002264842.1] or SMU53_RS07760) or SMU53_RS00275 | -
Hydrolysis of L-alanyl-L-glutamate | L-alanyl-L-glutamate + H2O <=> L-alanine + L-glutamate | cytosol | 3.4.11.23 | (I6L88_RS01955 [WP_002264842.1] or SMU53_RS07760) or SMU53_RS00275 | -
Hydrolysis of L-alanylglycine | L-alanylglycine + H2O <=> L-alanine + Glycine | cytosol | 3.4.11.23 | (SMU53_RS07760 or I6L88_RS01955 [WP_002264842.1]) or SMU53_RS00275 | -
Hydrolysis of L-alanyl-L-histidine | L-alanyl-L-histidine + H2O <=> L-alanine + L-histidine | cytosol | 3.4.11.23 | (SMU53_RS07760 or I6L88_RS01955 [WP_002264842.1]) or SMU53_RS00275 | -
Hydrolysis of L-alanyl-L-leucine | L-alanyl-L-leucine + H2O <=> L-alanine + L-leucine | cytosol | 3.4.11.23 | (SMU53_RS07760 or I6L88_RS01955 [WP_002264842.1]) or SMU53_RS00275 | -
Hydrolysis of L-alanyl-L-threonine | L-alanyl-L-threonine + H2O <=> L-alanine + L-threonine | cytosol | 3.4.11.23 | (SMU53_RS07760 or I6L88_RS01955 [WP_002264842.1]) or SMU53_RS00275 | -
Hydrolysis of L-methionyl-L-alanine | H2O + L-methionyl-L-alanine <=> L-alanine + L-methionine | cytosol | 3.4.11.23 | (I6L88_RS01955 [WP_002264842.1] or SMU53_RS07760) or SMU53_RS00275 | -
Hydrolysis of Glycyl-L-methionine | Glycyl-L-methionine + H2O <=> Glycine + L-methionine | cytosol | 3.4.11.23 | (I6L88_RS01955 [WP_002264842.1] or SMU53_RS07760) or SMU53_RS00275 | -
Hydrolysis of Glycyl-L-asparagine | Glycyl-L-asparagine + H2O <=> L-asparagine + Glycine | cytosol | 3.4.11.23 | (I6L88_RS01955 [WP_002264842.1] or SMU53_RS07760) or SMU53_RS00275 | -
Hydrolysis of Glycyl-L-aspartate | Glycyl-L-aspartate + H2O <=> L-aspartate + Glycine | cytosol | 3.4.11.23 | (I6L88_RS01955 [WP_002264842.1] or SMU53_RS07760) or SMU53_RS00275 | -
Hydrolysis of Glycyl-L-glutamine | Glycyl-L-glutamine + H2O <=> L-glutamine + Glycine | cytosol | 3.4.11.23 | (SMU53_RS07760 or I6L88_RS01955 [WP_002264842.1]) or SMU53_RS00275 | -
Hydrolysis of Glycyl-L-glutamate | Glycyl-L-glutamate + H2O <=> L-glutamate + Glycine | cytosol | 3.4.11.23 | (I6L88_RS01955 [WP_002264842.1] or SMU53_RS07760) or SMU53_RS00275 | -
Hydrolysis of Glycylleucine | Glycylleucine + H2O <=> Glycine + L-leucine | cytosol | 3.4.11.2 | (SMU53_RS07760 or I6L88_RS01955 [WP_002264842.1]) or SMU53_RS00275 | -
Hydrolysis of Glycylphenylalanine | Glycylphenylalanine + H2O <=> Glycine + L-phenylalanine | cytosol | 3.4.11.2 | (I6L88_RS01955 [WP_002264842.1] or SMU53_RS07760) or SMU53_RS00275 | -
Hydrolysis of Prolylglycine | Glycylproline + H2O <=> Glycine + L-proline | cytosol | 3.4.13.18 | (SMU53_RS07760 or I6L88_RS01955 [WP_002264842.1]) or SMU53_RS00275 | -
Hydrolysis of Glycyl-L-tyrosine | Glycyl-L-tyrosine + H2O <=> Glycine + L-tyrosine | cytosol | 3.4.11.23 | (SMU53_RS07760 or I6L88_RS01955 [WP_002264842.1]) or SMU53_RS00275 | -
Gly-Cys aminopeptidase | Gly-Cys + H2O => L-cysteine + Glycine | cytosol | - | (SMU53_RS07760 or I6L88_RS01955 [WP_002264842.1]) or SMU53_RS00275 | -